One subsystem of KBase model GCF_000196455.1, a genome-scale metabolic model of Acetoanaerobium sticklandii: 90 reactions and 12 genes.
The model file names no subsystems; reactions are grouped by the subsystem or pathway that their identifiers have in BiGG, VMH, KEGG or MetaCyc, so a group may be only a fragment of its pathway.

1. Lysophospholipase L1 (2-acylglycerophosphoethanolamine, n-C16:1) (periplasm), EC 3.1.1.5
   H2O + 1-Acyl-sn-glycero-3-phosphoethanolamine hexadec-9-enoyl ⇌ H+ + Glycerophosphoethanolamine + hexadecenoate  (cytosol)
   Genes: CLOST_RS09880

2. Lysophospholipase L2 (2-acylglycerophosphoethanolamine, n-C12:0), EC 3.1.1.5
   H2O + 2-Acyl-sn-glycero-3-phosphoethanolamine dodecanoyl ⇌ H+ + Glycerophosphoethanolamine + ddca  (cytosol)
   Genes: CLOST_RS09880

3. Lysophospholipase L1 (2-acylglycerophosphoethanolamine, n-C18:1) (periplasm), EC 3.1.1.5
   H2O + L-2-Lysophosphatidylethanolamine ⇌ H+ + Glycerophosphoethanolamine + octadecenoate  (cytosol)
   Genes: CLOST_RS09880

4. Lysophospholipase L2 (2-acylglycerophosphoethanolamine, n-C16:0), EC 3.1.1.5
   H2O + 2-Acyl-sn-glycero-3-phosphoethanolamine (n-C16:0) ⇌ H+ + Palmitate + Glycerophosphoethanolamine  (cytosol)
   Genes: CLOST_RS09880

5. Lysophospholipase L1 (2-acylglycerophosphotidate, n-C16:0) (periplasm), EC 3.1.1.5
   H2O + 1-hexadecanoyl-sn-glycerol 3-phosphate ⇌ 2 H+ + Glycerol-3-phosphate + Palmitate  (cytosol)
   Genes: CLOST_RS09880

6. Lysophospholipase L2 (2-acylglycerophosphotidate, n-C12:0), EC 3.1.1.5
   H2O + 2-dodecanoyl-sn-glycerol 3-phosphate ⇌ 2 H+ + Glycerol-3-phosphate + ddca  (cytosol)
   Genes: CLOST_RS09880

7. Lysophospholipase L1 (2-acylglycerophosphotidate, n-C12:0) (periplasm), EC 3.1.1.5
   H2O + 1-dodecanoyl-sn-glycerol 3-phosphate ⇌ H+ + Glycerol-3-phosphate + ddca  (cytosol)
   Genes: CLOST_RS09880

8. Lysophospholipase L2 (2-acylglycerophosphotidate, n-C18:1), EC 3.1.1.5
   H2O + 2-octadec-11-enoyl-sn-glycerol 3-phosphate ⇌ 2 H+ + Glycerol-3-phosphate + octadecenoate  (cytosol)
   Genes: CLOST_RS09880

9. Lysophospholipase L1 (2-acylglycerophosphotidate, n-C18:1) (periplasm), EC 3.1.1.5
   H2O + 1-octadec-11-enoyl-sn-glycerol 3-phosphate ⇌ 2 H+ + Glycerol-3-phosphate + octadecenoate  (cytosol)
   Genes: CLOST_RS09880

10. sn-Glycerol-3-phosphate:NADP+ 2-oxidoreductase, EC 1.1.1.94
   NADP + Glycerol-3-phosphate ⇌ NADPH + H+ + Glycerone-phosphate  (cytosol)
   Genes: CLOST_RS09515
   KEGG R00844

11. sn-Glycerol-3-phosphate:NAD+ 2-oxidoreductase, EC 1.1.1.8, 1.1.1.94
   NAD + Glycerol-3-phosphate ⇌ NADH + H+ + Glycerone-phosphate  (cytosol)
   Genes: CLOST_RS09515
   KEGG R00842

12. glycerol-3-phosphate acyltransferase (C18:0), EC 2.3.1.15
   H+ + Glycerol-3-phosphate + Octadecanoyl-ACP → ACP + 1-octadecanoyl-sn-glycerol 3-phosphate  (cytosol)
   Genes: CLOST_RS06910 and CLOST_RS09520

13. Lysophospholipase L1 (2-acylglycerophosphotidate, n-C18:0) (periplasm), EC 3.1.1.5
   H2O + 1-octadecanoyl-sn-glycerol 3-phosphate ⇌ H+ + Glycerol-3-phosphate + ocdca  (cytosol)
   Genes: CLOST_RS09880

14. Phosphatidylglycerol synthase (n-C16:0), EC 2.7.8.5
   Glycerol-3-phosphate + CDP-1,2-dihexadecanoylglycerol ⇌ CMP + Phosphatidylglycerophosphate dihexadecanoyl  (cytosol)
   Genes: CLOST_RS08515 and CLOST_RS04165

15. phosphatidylglycerol phosphate phosphatase (n-C16:0), EC 3.1.3.27
   H2O + Phosphatidylglycerophosphate dihexadecanoyl → Phosphate + H+ + Phosphatidylglycerol dihexadecanoyl  (cytosol)
   Genes: CLOST_RS00910

16. Phosphatidylglycerol synthase (n-C18:1), EC 2.7.8.5
   Glycerol-3-phosphate + CDP-1,2-dioctadec-11-enoylglycerol ⇌ CMP + Phosphatidylglycerophosphate dioctadec-11-enoyl  (cytosol)
   Genes: CLOST_RS08515 and CLOST_RS04165

17. phosphatidylglycerol phosphate phosphatase (n-C18:1), EC 3.1.3.27
   H2O + Phosphatidylglycerophosphate dioctadec-11-enoyl → Phosphate + H+ + Phosphatidylglycerol dioctadec-11-enoyl  (cytosol)
   Genes: CLOST_RS00910

18. Lysophospholipase L2 (2-acylglycerophosphotidate, n-C18:0), EC 3.1.1.5
   H2O + 2-octadecanoyl-sn-glycerol 3-phosphate ⇌ 2 H+ + Glycerol-3-phosphate + ocdca  (cytosol)
   Genes: CLOST_RS09880

19. Lysophospholipase L2 (2-acylglycerophosphotidate, n-C16:1), EC 3.1.1.5
   H2O + 2-hexadec-9-enoyl-sn-glycerol 3-phosphate ⇌ 2 H+ + Glycerol-3-phosphate + hexadecenoate  (cytosol)
   Genes: CLOST_RS09880

20. glycerol-3-phosphate acyltransferase (C12:0), EC 2.3.1.15
   Glycerol-3-phosphate + Dodecanoyl-ACP → ACP + 1-dodecanoyl-sn-glycerol 3-phosphate  (cytosol)
   Genes: CLOST_RS06910 and CLOST_RS09520

21. 1-tetradecanoyl-sn-glycerol 3-phosphate O-acyltransferase (n-C12:0), EC 2.3.1.51
   H+ + Dodecanoyl-ACP + 1-dodecanoyl-sn-glycerol 3-phosphate → ACP + 1,2-didodecanoyl-sn-glycerol 3-phosphate  (cytosol)
   Genes: CLOST_RS07500

22. CDP-diacylglycerol synthetase (n-C12:0), EC 2.7.7.41
   CTP + 1,2-didodecanoyl-sn-glycerol 3-phosphate ⇌ PPi + H+ + CDP-1,2-didodecanoylglycerol  (cytosol)
   Genes: CLOST_RS08610

23. Phosphatidylglycerol synthase (n-C12:0), EC 2.7.8.5
   Glycerol-3-phosphate + CDP-1,2-didodecanoylglycerol ⇌ CMP + Phosphatidylglycerophosphate didodecanoyl  (cytosol)
   Genes: CLOST_RS08515 and CLOST_RS04165

24. phosphatidylglycerol phosphate phosphatase (n-C14:0), EC 3.1.3.27
   H2O + Phosphatidylglycerophosphate didodecanoyl → Phosphate + H+ + Phosphatidylglycerol didodecanoyl  (cytosol)
   Genes: CLOST_RS00910

25. diacylglycerol kinase (n-C12:0), EC 2.7.1.107
   ATP + 1,2-Diacyl-sn-glycerol didodecanoyl ⇌ ADP + 1,2-didodecanoyl-sn-glycerol 3-phosphate  (cytosol)
   Genes: CLOST_RS08990

26. Phosphatidylglycerol synthase (n-C18:0), EC 2.7.8.5
   Glycerol-3-phosphate + CDP-1,2-dioctadecanoylglycerol ⇌ CMP + Phosphatidylglycerophosphate dioctadecanoyl  (cytosol)
   Genes: CLOST_RS08515 and CLOST_RS04165

27. phosphatidylglycerol phosphate phosphatase (n-C18:0), EC 3.1.3.27
   H2O + Phosphatidylglycerophosphate dioctadecanoyl → Phosphate + H+ + Phosphatidylglycerol dioctadecanoyl  (cytosol)
   Genes: CLOST_RS00910

28. Lysophospholipase L2 (2-acylglycerophosphotidate, n-C16:0), EC 3.1.1.5
   H2O + 2-hexadecanoyl-sn-glycerol 3-phosphate ⇌ 2 H+ + Glycerol-3-phosphate + Palmitate  (cytosol)
   Genes: CLOST_RS09880

29. glycerol-3-phosphate acyltransferase (C14:0), EC 2.3.1.15
   Glycerol-3-phosphate + Myristoyl-ACP → ACP + 1-tetradecanoyl-sn-glycerol 3-phosphate  (cytosol)
   Genes: CLOST_RS06910 and CLOST_RS09520

30. 1-tetradecanoyl-sn-glycerol 3-phosphate O-acyltransferase (n-C14:0), EC 2.3.1.51
   H+ + Myristoyl-ACP + 1-tetradecanoyl-sn-glycerol 3-phosphate → ACP + 1,2-ditetradecanoyl-sn-glycerol 3-phosphate  (cytosol)
   Genes: CLOST_RS07500

31. CDP-diacylglycerol synthetase (n-C14:0), EC 2.7.7.41
   CTP + 1,2-ditetradecanoyl-sn-glycerol 3-phosphate ⇌ PPi + H+ + CDP-1,2-ditetradecanoylglycerol  (cytosol)
   Genes: CLOST_RS08610

32. Phosphatidylglycerol synthase (n-C14:0), EC 2.7.8.5
   Glycerol-3-phosphate + CDP-1,2-ditetradecanoylglycerol ⇌ CMP + Phosphatidylglycerophosphate ditetradecanoyl  (cytosol)
   Genes: CLOST_RS08515 and CLOST_RS04165

33. phosphatidylglycerol phosphate phosphatase (n-C14:0), EC 3.1.3.27
   H2O + Phosphatidylglycerophosphate ditetradecanoyl → Phosphate + H+ + Phosphatidylglycerol ditetradecanoyl  (cytosol)
   Genes: CLOST_RS00910

34. diacylglycerol kinase (n-C14:0), EC 2.7.1.107
   ATP + 1,2-Diacyl-sn-glycerol ditetradecanoyl ⇌ ADP + 1,2-ditetradecanoyl-sn-glycerol 3-phosphate  (cytosol)
   Genes: CLOST_RS08990

35. Lysophospholipase L1 (2-acylglycerophosphotidate, n-C14:0) (periplasm), EC 3.1.1.5
   H2O + 1-tetradecanoyl-sn-glycerol 3-phosphate ⇌ H+ + Glycerol-3-phosphate + Myristic acid  (cytosol)
   Genes: CLOST_RS09880

36. glycerol-3-phosphate acyltransferase (C18:1), EC 2.3.1.15
   2 H+ + Glycerol-3-phosphate + Octadecenoyl-ACP → ACP + 1-octadec-11-enoyl-sn-glycerol 3-phosphate  (cytosol)
   Genes: CLOST_RS06910 and CLOST_RS09520

37. 1-octadec-7-enoyl-sn-glycerol 3-phosphate O-acyltransferase (n-C18:1), EC 2.3.1.51
   H+ + Octadecenoyl-ACP + 1-octadec-11-enoyl-sn-glycerol 3-phosphate → ACP + 1,2-dioctadec-11-enoyl-sn-glycerol 3-phosphate  (cytosol)
   Genes: CLOST_RS07500

38. diacylglycerol kinase (n-C18:1), EC 2.7.1.107
   ATP + 1,2-Diacyl-sn-glycerol dioctadec-11-enoyl ⇌ ADP + 1,2-dioctadec-11-enoyl-sn-glycerol 3-phosphate  (cytosol)
   Genes: CLOST_RS08990

39. CDP-diacylglycerol synthetase (n-C18:1), EC 2.7.7.41
   CTP + 1,2-dioctadec-11-enoyl-sn-glycerol 3-phosphate ⇌ PPi + H+ + CDP-1,2-dioctadec-11-enoylglycerol  (cytosol)
   Genes: CLOST_RS08610

40. Phosphatidylglycerol synthase (n-C14:1), EC 2.7.8.5
   Glycerol-3-phosphate + CDP-1,2-ditetradec-7-enoylglycerol ⇌ CMP + Phosphatidylglycerophosphate ditetradec-7-enoyl  (cytosol)
   Genes: CLOST_RS08515 and CLOST_RS04165

41. phosphatidylglycerol phosphate phosphatase (n-C14:1), EC 3.1.3.27
   H2O + Phosphatidylglycerophosphate ditetradec-7-enoyl → Phosphate + H+ + Phosphatidylglycerol ditetradec-7-enoyl  (cytosol)
   Genes: CLOST_RS00910

42. Lysophospholipase L2 (2-acylglycerophosphotidate, n-C14:0), EC 3.1.1.5
   H2O + 2-tetradecanoyl-sn-glycerol 3-phosphate ⇌ 2 H+ + Glycerol-3-phosphate + Myristic acid  (cytosol)
   Genes: CLOST_RS09880

43. glycerol-3-phosphate acyltransferase (C14:1), EC 2.3.1.15
   2 H+ + Glycerol-3-phosphate + Tetradecenoyl-ACP → ACP + 1-tetradec-7-enoyl-sn-glycerol 3-phosphate  (cytosol)
   Genes: CLOST_RS06910 and CLOST_RS09520

44. Lysophospholipase L1 (2-acylglycerophosphotidate, n-C14:1) (periplasm), EC 3.1.1.5
   H2O + 1-tetradec-7-enoyl-sn-glycerol 3-phosphate → 2 H+ + Glycerol-3-phosphate + tetradecenoate  (cytosol)
   Genes: CLOST_RS09880

45. glycerol-3-phosphate acyltransferase (C16:1), EC 2.3.1.15
   2 H+ + Glycerol-3-phosphate + Hexadecenoyl-ACP → ACP + 1-hexadec-9-enoyl-sn-glycerol 3-phosphate  (cytosol)
   Genes: CLOST_RS06910 and CLOST_RS09520

46. 1-hexadec-7-enoyl-sn-glycerol 3-phosphate O-acyltransferase (n-C16:1), EC 2.3.1.51
   H+ + Hexadecenoyl-ACP + 1-hexadec-9-enoyl-sn-glycerol 3-phosphate → ACP + 1,2-dihexadec-9-enoyl-sn-glycerol 3-phosphate  (cytosol)
   Genes: CLOST_RS07500

47. CDP-diacylglycerol synthetase (n-C16:1), EC 2.7.7.41
   CTP + 1,2-dihexadec-9-enoyl-sn-glycerol 3-phosphate ⇌ PPi + H+ + CDP-1,2-dihexadec-9-enoylglycerol  (cytosol)
   Genes: CLOST_RS08610

48. Phosphatidylglycerol synthase (n-C16:1), EC 2.7.8.5
   Glycerol-3-phosphate + CDP-1,2-dihexadec-9-enoylglycerol ⇌ CMP + Phosphatidylglycerophosphate dihexadec-9-enoyl  (cytosol)
   Genes: CLOST_RS08515 and CLOST_RS04165

49. phosphatidylglycerol phosphate phosphatase (n-C16:1), EC 3.1.3.27
   H2O + Phosphatidylglycerophosphate dihexadec-9-enoyl → Phosphate + H+ + Phosphatidylglycerol dihexadec-9-enoyl  (cytosol)
   Genes: CLOST_RS00910

50. diacylglycerol kinase (n-C16:1), EC 2.7.1.107
   ATP + 1,2-Diacyl-sn-glycerol dihexadec-9-enoyl ⇌ ADP + 1,2-dihexadec-9-enoyl-sn-glycerol 3-phosphate  (cytosol)
   Genes: CLOST_RS08990

51. Lysophospholipase L1 (2-acylglycerophosphotidate, n-C16:1) (periplasm), EC 3.1.1.5
   H2O + 1-hexadec-9-enoyl-sn-glycerol 3-phosphate ⇌ 2 H+ + Glycerol-3-phosphate + hexadecenoate  (cytosol)
   Genes: CLOST_RS09880

52. glycerol-3-phosphate acyltransferase (C16:0), EC 2.3.1.15
   2 H+ + Glycerol-3-phosphate + Palmitoyl-ACP → ACP + 1-hexadecanoyl-sn-glycerol 3-phosphate  (cytosol)
   Genes: CLOST_RS06910 and CLOST_RS09520

53. 1-hexadecanoyl-sn-glycerol 3-phosphate O-acyltransferase (n-C16:0), EC 2.3.1.51
   H+ + Palmitoyl-ACP + 1-hexadecanoyl-sn-glycerol 3-phosphate → ACP + 1,2-dihexadecanoyl-sn-glycerol 3-phosphate  (cytosol)
   Genes: CLOST_RS07500

54. diacylglycerol kinase (n-C16:0), EC 2.7.1.107
   ATP + 1,2-Diacyl-sn-glycerol dihexadecanoyl ⇌ ADP + 1,2-dihexadecanoyl-sn-glycerol 3-phosphate  (cytosol)
   Genes: CLOST_RS08990

55. CDP-diacylglycerol synthetase (n-C16:0), EC 2.7.7.41
   CTP + 1,2-dihexadecanoyl-sn-glycerol 3-phosphate ⇌ PPi + H+ + CDP-1,2-dihexadecanoylglycerol  (cytosol)
   Genes: CLOST_RS08610

56. sn-Glycero-3-phosphoethanolamine glycerophosphohydrolase, EC 3.1.4.2, 3.1.4.46
   H+ + Glycerol-3-phosphate + Aminoethanol → H2O + Glycerophosphoethanolamine  (cytosol)
   KEGG R01470

57. Lysophospholipase L2 (2-acylglycerophosphoethanolamine, n-C18:1), EC 3.1.1.5
   H2O + 2-Acyl-sn-glycero-3-phosphoethanolamine octadec-11-enoyl ⇌ H+ + Glycerophosphoethanolamine + octadecenoate  (cytosol)
   Genes: CLOST_RS09880

58. Lysophospholipase L2 (2-acylglycerophosphoethanolamine, n-C14:0), EC 3.1.1.5
   H2O + 2-Acyl-sn-glycero-3-phosphoethanolamine tetradecanoyl ⇌ H+ + Glycerophosphoethanolamine + Myristic acid  (cytosol)
   Genes: CLOST_RS09880

59. Lysophospholipase L2 (2-acylglycerophosphoethanolamine, n-C18:0), EC 3.1.1.5
   H2O + 2-Acyl-sn-glycero-3-phosphoethanolamine (n-C18:0) ⇌ H+ + Glycerophosphoethanolamine + ocdca  (cytosol)
   Genes: CLOST_RS09880

60. Lysophospholipase L1 (2-acylglycerophosphoethanolamine, n-C14:0) (periplasm), EC 3.1.1.5
   H2O + 1-Acyl-sn-glycero-3-phosphoethanolamine tetradecanoyl ⇌ H+ + Glycerophosphoethanolamine + Myristic acid  (cytosol)
   Genes: CLOST_RS09880

61. Lysophospholipase L1 (2-acylglycerophosphoethanolamine, n-C12:0) (periplasm), EC 3.1.1.5
   H2O + 1-Acyl-sn-glycero-3-phosphoethanolamine dodecanoyl ⇌ H+ + Glycerophosphoethanolamine + ddca  (cytosol)
   Genes: CLOST_RS09880

62. Lysophospholipase L1 (2-acylglycerophosphoethanolamine, n-C16:0) (periplasm), EC 3.1.1.5
   H2O + 1-Acyl-sn-glycero-3-phosphoethanolamine hexadecanoyl ⇌ H+ + Palmitate + Glycerophosphoethanolamine  (cytosol)
   Genes: CLOST_RS09880

63. Lysophospholipase L1 (2-acylglycerophosphoglycerol, n-C16:0) (periplasm), EC 3.1.1.5
   H2O + 1-Acyl-sn-glycero-3-phosphoglycerol hexadecanoyl ⇌ H+ + Palmitate + Glycerophosphoglycerol  (cytosol)
   Genes: CLOST_RS09880

64. Lysophospholipase L2 (2-acylglycerophosphoglycerol, n-C16:0), EC 3.1.1.5
   H2O + 2-Acyl-sn-glycero-3-phosphoglycerol hexadecanoyl ⇌ H+ + Palmitate + Glycerophosphoglycerol  (cytosol)
   Genes: CLOST_RS09880

65. Lysophospholipase L1 (2-acylglycerophosphoglycerol, n-C16:1) (periplasm), EC 3.1.1.5
   H2O + 1-Acyl-sn-glycero-3-phosphoglycerol hexadec-9-enoyl ⇌ H+ + Glycerophosphoglycerol + hexadecenoate  (cytosol)
   Genes: CLOST_RS09880

66. Lysophospholipase L2 (2-acylglycerophosphoglycerol, n-C12:0), EC 3.1.1.5
   H2O + 2-Acyl-sn-glycero-3-phosphoglycerol dodecanoyl ⇌ H+ + ddca + Glycerophosphoglycerol  (cytosol)
   Genes: CLOST_RS09880

67. Lysophospholipase L1 (2-acylglycerophosphoglycerol, n-C12:0) (periplasm), EC 3.1.1.5
   H2O + 1-Acyl-sn-glycero-3-phosphoglycerol dodecanoyl ⇌ H+ + ddca + Glycerophosphoglycerol  (cytosol)
   Genes: CLOST_RS09880

68. Lysophospholipase L1 (2-acylglycerophosphoglycerol, n-C18:0) (periplasm), EC 3.1.1.5
   H2O + 1-Acyl-sn-glycero-3-phosphoglycerol octadecanoyl ⇌ H+ + ocdca + Glycerophosphoglycerol  (cytosol)
   Genes: CLOST_RS09880

69. Lysophospholipase L2 (2-acylglycerophosphoglycerol, n-C18:0), EC 3.1.1.5
   H2O + 2-Acyl-sn-glycero-3-phosphoglycerol octadecanoyl ⇌ H+ + ocdca + Glycerophosphoglycerol  (cytosol)
   Genes: CLOST_RS09880

70. Phospholipase A2 (phosphatidylethanolamine, n-C18:0) (periplasm), EC 3.1.1.4
   3 H+ + ocdca + L-2-Lysophosphatidylethanolamine → H2O + phosphatidylethanolamine dioctadecanoyl  (cytosol)

71. Lysophospholipase L1 (2-acylglycerophosphoglycerol, n-C14:1) (periplasm), EC 3.1.1.5
   H2O + 1-Acyl-sn-glycero-3-phosphoglycerol tetradec-7-enoyl ⇌ H+ + Glycerophosphoglycerol + tetradecenoate  (cytosol)
   Genes: CLOST_RS09880

72. Lysophospholipase L2 (2-acylglycerophosphoglycerol, n-C14:0), EC 3.1.1.5
   H2O + 2-Acyl-sn-glycero-3-phosphoglycerol tetradecanoyl ⇌ H+ + Glycerophosphoglycerol + Myristic acid  (cytosol)
   Genes: CLOST_RS09880

73. Lysophospholipase L2 (2-acylglycerophosphoglycerol, n-C18:1), EC 3.1.1.5
   H2O + 2-Acyl-sn-glycero-3-phosphoglycerol octadec-11-enoyl ⇌ H+ + Glycerophosphoglycerol + octadecenoate  (cytosol)
   Genes: CLOST_RS09880

74. Lysophospholipase L1 (2-acylglycerophosphoglycerol, n-C14:0) (periplasm), EC 3.1.1.5
   H2O + 1-Acyl-sn-glycero-3-phosphoglycerol tetradecanoyl ⇌ H+ + Glycerophosphoglycerol + Myristic acid  (cytosol)
   Genes: CLOST_RS09880

75. Lysophospholipase L1 (2-acylglycerophosphoglycerol, n-C18:1) (periplasm), EC 3.1.1.5
   H2O + 1-Acyl-sn-glycero-3-phosphoglycerol octadec-11-enoyl ⇌ H+ + Glycerophosphoglycerol + octadecenoate  (cytosol)
   Genes: CLOST_RS09880

76. Lysophospholipase L2 (2-acylglycerophosphoglycerol, n-C16:1), EC 3.1.1.5
   H2O + 2-Acyl-sn-glycero-3-phosphoglycerol hexadec-9-enoyl ⇌ H+ + Glycerophosphoglycerol + hexadecenoate  (cytosol)
   Genes: CLOST_RS09880

77. Lysophospholipase L2 (2-acylglycerophosphoethanolamine, n-C16:1), EC 3.1.1.5
   H2O + 2-Acyl-sn-glycero-3-phosphoethanolamine hexadec-9-enoyl ⇌ H+ + Glycerophosphoethanolamine + hexadecenoate  (cytosol)
   Genes: CLOST_RS09880

78. Lysophospholipase L1 (2-acylglycerophosphoethanolamine, n-C14:1) (periplasm), EC 3.1.1.5
   H2O + 1-Acyl-sn-glycero-3-phosphoethanolamine tetradec-7-enoyl ⇌ H+ + Glycerophosphoethanolamine + tetradecenoate  (cytosol)
   Genes: CLOST_RS09880

79. CDPglycerol phosphoglycerohydrolase, EC 3.6.1.16
   CMP + 2 H+ + Glycerol-3-phosphate → H2O + CDPglycerol  (cytosol)
   KEGG R00855

80. 1-tetradec-7-enoyl-sn-glycerol 3-phosphate O-acyltransferase (n-C14:1), EC 2.3.1.51
   H+ + Tetradecenoyl-ACP + 1-tetradec-7-enoyl-sn-glycerol 3-phosphate → ACP + 1,2-ditetradec-7-enoyl-sn-glycerol 3-phosphate  (cytosol)
   Genes: CLOST_RS07500

81. diacylglycerol kinase (n-C14:1), EC 2.7.1.107
   ATP + 1,2-Diacyl-sn-glycerol ditetradec-7-enoyl ⇌ ADP + 1,2-ditetradec-7-enoyl-sn-glycerol 3-phosphate  (cytosol)
   Genes: CLOST_RS08990

82. CDP-diacylglycerol synthetase (n-C14:1), EC 2.7.7.41
   CTP + 1,2-ditetradec-7-enoyl-sn-glycerol 3-phosphate ⇌ PPi + H+ + CDP-1,2-ditetradec-7-enoylglycerol  (cytosol)
   Genes: CLOST_RS08610

83. 1-octadecanoyl-sn-glycerol 3-phosphate O-acyltransferase (n-C18:0), EC 2.3.1.51
   2 H+ + Octadecanoyl-ACP + 1-octadecanoyl-sn-glycerol 3-phosphate → ACP + 1,2-dioctadecanoyl-sn-glycerol 3-phosphate  (cytosol)
   Genes: CLOST_RS07500

84. CDP-diacylglycerol synthetase (n-C18:0), EC 2.7.7.41
   CTP + 1,2-dioctadecanoyl-sn-glycerol 3-phosphate ⇌ PPi + H+ + CDP-1,2-dioctadecanoylglycerol  (cytosol)
   Genes: CLOST_RS08610

85. diacylglycerol kinase (n-C18:0), EC 2.7.1.107
   ATP + 1,2-Diacyl-sn-glycerol dioctadecanoyl ⇌ ADP + 1,2-dioctadecanoyl-sn-glycerol 3-phosphate  (cytosol)
   Genes: CLOST_RS08990

86. ethanolamine ammonia-lyase (acetaldehyde-forming), EC 4.3.1.7
   Aminoethanol → NH3 + Acetaldehyde  (cytosol)
   Genes: CLOST_RS01400 or CLOST_RS01405
   KEGG R00749

87. Lysophospholipase L2 (2-acylglycerophosphoglycerol, n-C14:1), EC 3.1.1.5
   H2O + 2-Acyl-sn-glycero-3-phosphoglycerol tetradec-7-enoyl → H+ + Glycerophosphoglycerol + tetradecenoate  (cytosol)
   Genes: CLOST_RS09880

88. Lysophospholipase L2 (2-acylglycerophosphoethanolamine, n-C14:1), EC 3.1.1.5
   H2O + 2-Acyl-sn-glycero-3-phosphoethanolamine tetradec-7-enoyl → H+ + Glycerophosphoethanolamine + tetradecenoate  (cytosol)
   Genes: CLOST_RS09880

89. Lysophospholipase L1 (2-acylglycerophosphoethanolamine, n-C18:0) (periplasm), EC 3.1.1.5
   H2O + H+ + L-2-Lysophosphatidylethanolamine → Glycerophosphoethanolamine + ocdca  (cytosol)
   Genes: CLOST_RS09880

90. Lysophospholipase L2 (2-acylglycerophosphotidate, n-C14:1), EC 3.1.1.5
   H2O + 2-tetradec-7-enoyl-sn-glycerol 3-phosphate → 2 H+ + Glycerol-3-phosphate + tetradecenoate  (cytosol)
   Genes: CLOST_RS09880

Subsystem: Glycerophospholipid metabolism